1496.5999.PATRIC.KEGGprot.bhi (csbl/cdifficile_diet_interactions): Phenylalanine metabolism
Organism: an organism or community that the file does not name
13 reactions and 34 genes.
The model file names no subsystems; reactions are grouped by the subsystem or pathway that their identifiers have in BiGG, VMH, KEGG or MetaCyc, so a group may be only a fragment of its pathway.
Gene identifiers with a prefix, such as tep:TepRe1_1798, appear to be sequence matches in KEGG and can belong to other species.

1. Phenylpropanoate:NAD+ delta2-oxidoreductase (rxn01610_c), EC 1.3.1.31
   NADH + (E)-Cinnamate + H+ <-> Phenylpropanoate + NAD  (cytosol)
   Genes: tep:TepRe1_1798 or twi:Thewi_0323

2. 3-phenylpropanoate,NADH:oxygen oxidoreductase (2,3-hydroxylating) (rxn04597_c), EC 1.14.12.19
   NADH + O2 + H+ + Phenylpropanoate -> cis-3-(3-carboxyethyl)-3,5-cyclohexadiene-1,2-diol + NAD  (cytosol)
   Genes: mten:GWK48_09685

3. Phenylalanine Transaminase (rxn38254_c), EC 2.6.1.1, 2.6.1.5, 2.6.1.57
   Phenylpyruvate + L-Glutamate <-> L-Phenylalanine + 2-Oxoglutarate  (cytosol)
   Genes: pdc:CDIF630_03092 or cdf:CD630_13390 or cdf:CD630_15490 or cdf:CD630_01070 or cdf:CD630_23820 or mdv:C5Q96_00430 or cdf:CD630_22000 or tep:TepRe1_2041

4. L-phenylalanine:oxygen oxidoreductase (decarboxylating) (rxn14316_c), EC 1.11.1.21, 1.11.1.7, 1.13.12.9
   O2 + L-Phenylalanine -> H2O + CO2 + 2-Phenylacetamide  (cytosol)

5. 2-phenylacetamide amidohydrolase (rxn32389_c), EC 3.5.1.4
   2-Phenylacetamide + H2O + H+ <-> NH3 + PACT  (cytosol)
   Genes: fbt:D770_25305 or vei:Veis_0353 or lagg:B0E33_10030

6. Phenylacetate-Coa Ligase (rxn30045_c), EC 6.2.1.30
   PACT + ATP + CoA -> Phenylacetyl-CoA + PPi + AMP + 2 H+  (cytosol)
   Genes: dwd:DSCW_47150 or dalk:DSCA_28400 or dba:Dbac_1405

7. trans-Cinnamate,NADH:oxygen oxidoreductase (2,3-hydroxylating) (rxn04598_c), EC 1.14.12.19
   NADH + O2 + H+ + (E)-Cinnamate -> cis-3-(3-Carboxyethenyl)-3,5-cyclohexadiene-1,2-diol + NAD  (cytosol)
   Genes: mten:GWK48_09685

8. Acetaldehyde Dehydrogenase (Acetylating) (rxn32711_c), EC 1.2.1.10
   NAD + CoA + Acetaldehyde <-> NADH + Acetyl-CoA + H+  (cytosol)
   Genes: pdc:CDIF630_03250 or cdf:CD630_03340 or pdc:CDIF630_02121

9. Succinyl-CoA:acetyl-CoA C-acyltransferase (rxn00598_c), EC 2.3.1.-, 2.3.1.16, 2.3.1.174
   Acetyl-CoA + Succinyl-CoA <-> 3-Oxoadipyl-CoA + CoA  (cytosol)

10. 3-Hydroxyadipyl-Coa Dehydrogenase (rxn37809_c), EC 1.1.1.157, 1.1.1.35
   (3S)-3-Hydroxyadipyl-CoA + NAD <-> 3-Oxoadipyl-CoA + NADH + H+  (cytosol)
   Genes: cdf:CD630_10580

11. N-Benzoylglycine amidohydrolase (rxn01037_c), EC 3.5.1.32
   Hippurate + H2O <-> Benzoate + Glycine  (cytosol)
   Genes: bapi:BBC0122_000750 or roy:G3A56_12125 or ear:CCG31310 or cpau:EHF44_05290 or bage:BADSM9389_38660 or ngl:RG1141_CH37520 or cjj:CJJ81176_1004 or sht:KO02_09355 or ngg:RG540_CH38170 or rjg:CCGE525_33350 or neo:CYG48_17335

12. Caffeoyl-CoA O-methyltransferase (rxn33688_c), EC 2.1.1.104
   Caffeoyl-CoA + S-Adenosyl-L-methionine <-> Feruloyl-CoA + S-Adenosyl-homocysteine + H+  (cytosol)
   Genes: bce:BC4378

13. Phenylpyruvate Dioxygenase (rxn38314_c), EC 1.13.11.27
   O2 + Phenylpyruvate -> 2-Hydroxyphenylacetate + CO2  (cytosol)
   Genes: eta:ETA_15010

Genes: tep:TepRe1_1798, twi:Thewi_0323, pdc:CDIF630_03092, cdf:CD630_13390, cdf:CD630_15490, cdf:CD630_01070, cdf:CD630_23820, mdv:C5Q96_00430, cdf:CD630_22000, tep:TepRe1_2041, mten:GWK48_09685, pdc:CDIF630_03250, cdf:CD630_03340, pdc:CDIF630_02121, bapi:BBC0122_000750, roy:G3A56_12125, ear:CCG31310, cpau:EHF44_05290, bage:BADSM9389_38660, ngl:RG1141_CH37520, cjj:CJJ81176_1004, sht:KO02_09355, ngg:RG540_CH38170, rjg:CCGE525_33350, neo:CYG48_17335, dwd:DSCW_47150, dalk:DSCA_28400, dba:Dbac_1405, cdf:CD630_10580, fbt:D770_25305, vei:Veis_0353, lagg:B0E33_10030, bce:BC4378, eta:ETA_15010